EMBL GEMs Fusobacterium nucleatum subsp animalis 7 1, a genome-scale metabolic model of Fusobacterium nucleatum subsp animalis 7 1: subsystems with one or two reactions
The model file names no subsystems; reactions are grouped by the subsystem or pathway that their identifiers have in BiGG, VMH, KEGG or MetaCyc, so a group may be only a fragment of its pathway.

Benzoate degradation
- CoA + 3-Oxoadipyl-CoA => Acetyl-CoA + Succinyl-CoA in the cytosol. 3-oxoadipyl-CoA thiolase (EC 2.3.1.174), encoded by WP_005911138.1.

Urea cycle and metabolism of amino groups
- 4-Aminobutanal + H2O + NADP+ => 4-Aminobutanoate + 2 H+ + NADPH in the cytosol. 4-Aminobutyraldehyde:NAD+ oxidoreductase (EC 1.2.1.3), no gene assigned.

Butanoate metabolism
- 4-Hydroxybutanoyl-CoA => H2O + Vinylacetyl-CoA in the cytosol. 4-hydroxybutanoyl-CoA dehydratase, no gene assigned.
- CO2 + H2O <=> H+ + Bicarbonate in the cytosol. HCO3 equilibration reaction (EC 4.2.1.1), spontaneous (no gene).

Fatty Acid Degradation
- Crotonoyl-CoA + H+ + NADH => Butanoyl-CoA + NAD+ in the cytosol. Acyl-CoA dehydrogenase (butanoyl-CoA) (EC 1.3.99.2), encoded by WP_005909295.1 or WP_008701494.1.
- H+ + Trans-Hex-2-enoyl-CoA + NADH => Hexanoyl-CoA (n-C6:0CoA) + NAD+ in the cytosol. Acyl-CoA dehydrogenase (hexanoyl-CoA) (EC 1.3.1.44), encoded by WP_005909295.1 or WP_008701494.1.

Nucleotides and nucleic acids
- ATP + Deoxycytidine => ADP + DCMP + H+ in the cytosol. Deoxycytidine kinase (EC 2.7.1.145, 2.7.1.213, 2.7.1.74), encoded by WP_005913532.1.

Nucleotide Metabolism
- AMP + Inorganic triphosphate <=> ADP + Diphosphate in the cytosol. Adenylate kinase (Inorganic triphosphate) (EC 2.7.4.3), encoded by WP_008692705.1.

IMP Biosynthesis
- 5-amino-1-(5-phospho-D-ribosyl)imidazole + CO2 <=> 5-amino-1-(5-phospho-D-ribosyl)imidazole-4-carboxylate + H+ in the cytosol. Phosphoribosylaminoimidazole carboxylase (EC 4.1.1.21), encoded by WP_008700457.1.

Ubiquinone Biosynthesis
- 2-Demethylmenaquinone 8 + S-Adenosyl-L-methionine + H+ => S-Adenosyl-L-homocysteine + Menaquinol 8 in the cytosol. S-adenosylmethione:2-demthylmenaquinone methyltransferase (menaquinone 8), no gene assigned.

ATP-driven transport
- ATP [cytosol] + H2O [cytosol] + L-Arginine [extracellular space] => ADP [cytosol] + L-Arginine [cytosol] + H+ [cytosol] + Phosphate [cytosol]. L-arginine transport via ABC system (EC 3.6.3.21), encoded by WP_008691601.1 and WP_008691602.1 and WP_008798259.1.
- ATP [cytosol] + H2O [cytosol] + L-Threonine [extracellular space] => ADP [cytosol] + H+ [cytosol] + Phosphate [cytosol] + L-Threonine [cytosol]. L-threonine transport via ABC system, encoded by WP_005904774.1 and WP_005904775.1 and WP_005904776.1 and WP_005904777.1 and WP_005910931.1.

Oxidative Phosphorylation
- ATP [cytosol] + H2O [cytosol] + Calcium [extracellular space] => ADP [cytosol] + Calcium [cytosol] + H+ [cytosol] + Phosphate [cytosol]. Calcium transport via ABC system (EC 3.6.3.8), encoded by WP_008700418.1.
- H+ + NADPH + Oxidized thioredoxin => NADP+ + Reduced thioredoxin in the cytosol. Thioredoxin reductase (NADPH) (EC 1.8.1.9), encoded by WP_008702851.1 or WP_016361257.1.

Secondary transporters
- H+ [extracellular space] + Chorismate [extracellular space] <=> Chorismate [cytosol] + H+ [cytosol]. Chorismate transport inout via proton symport, no gene assigned.
- H+ [extracellular space] + D-Sorbitol [extracellular space] => H+ [cytosol] + D-Sorbitol [cytosol]. D sorbitol transport in via proton symport, encoded by WP_008702525.1.

Purine metabolism
- ATP + Deoxyadenosine => ADP + DAMP + H+ in the cytosol. Deoxyadenosine kinase (EC 2.7.1.76), encoded by WP_005913532.1.

Pyrimidine metabolism
- DCMP + H+ + H2O <=> DUMP + Ammonium in the cytosol. DCMP deaminase (EC 3.5.4.12), encoded by WP_005910015.1.

Glycerolipid metabolism
- ATP + Dihydroxyacetone => ADP + Dihydroxyacetone phosphate + H+ in the cytosol. Dihydroxyacetone kinase (EC 2.7.1.29), encoded by WP_008702382.1.

Folate biosynthesis
- Dihydroneopterin => Glycolaldehyde + 2 Amino 4 hydroxy 6 hydroxymethyl 7 8 dihydropteridine in the cytosol. Dihydroneopterin aldolase, encoded by WP_016361146.1.
- 4-Aminobenzoate + 2 Amino 4 hydroxy 6 hydroxymethyl 7 8 dihydropteridine => Dihydropteroate + H2O in the cytosol. Dihydropteroate synthase, encoded by WP_016361147.1.

Phenylacetyl-CoA pathway
- CoA + 2 H2O + 1,2-Dihydroxy-1,2-dihydrophenylacetyl-CoA => (3S)-3-Hydroxyadipyl-CoA + Acetyl-CoA + H+ + H2 in the cytosol. 1,2-Dihydroxy-1,2-dihydrophenylacetyl-CoA Hydratase/Isomerase/Ketothiolase complex, no gene assigned.

Riboflavin metabolism
- GTP + 3 H2O => Formate + 2 H+ + Diphosphate + 2 5 Diamino 6 hydroxy 4 5 phosphoribosylamino pyrimidine in the cytosol. GTP cyclohydrolase II, encoded by WP_008702023.1.
- H+ + H2O + 2 5 Diamino 6 hydroxy 4 5 phosphoribosylamino pyrimidine => 5-Amino-6-(5'-phosphoribosylamino)uracil + Ammonium in the cytosol. Diaminohydroxyphosphoribosylaminopyrimidine deaminase, encoded by WP_008702027.1.

Energy Metabolism
- 2 Flavodoxin reduced + H+ + NADH + 2 NADP+ <=> 2 Flavodoxin semi oxidized + NAD+ + 2 NADPH in the cytosol. Flavodoxin : nadp reductase, no gene assigned.
- FADH2 + 2 NAD+ + Ferredoxin (reduced form 4:2) <=> FAD + 2 NADH + Ferredoxin (oxidized form 4:2) in the cytosol. NAD:FAD oxidoreductase, encoded by WP_005906228.1 and WP_005906230.1.

Carbohydrates and related molecules
- H2O + Formamide => Formate + Ammonium in the cytosol. FORAMD (EC 3.5.1.49), no gene assigned.
- ATP + D Gluconate => 6-Phospho-D-gluconate + ADP + H+ in the cytosol. Gluconokinase (EC 2.7.1.12), no gene assigned.

Galactose metabolism
- Alpha-D-Galactose 1-phosphate + H+ + UTP <=> Diphosphate + UDPgalactose in the cytosol. Galactose 1 phosphate uridylyltransferase (EC 2.7.7.64), encoded by WP_008702685.1.

Putative Transporters
- 4-Aminobutanoate [cytosol] + L-Glutamate [extracellular space] <=> L-Glutamate [cytosol] + 4-Aminobutanoate [extracellular space]. 4-aminobutyrate/glutamate antiport, encoded by WP_008700434.1.

Glyoxylate and dicarboxylate metabolism
- Glycolate + O2 => Glyoxylate + Hydrogen peroxide in the cytosol. Glycolate oxidase (EC 1.1.3.15), encoded by WP_005910602.1.
- Glyoxylate + L-Serine <=> Glycine + Hydroxypyruvate in the cytosol. Serine-glyoxilate aminotransferase (EC 2.6.1.45), encoded by WP_008700135.1.

Glutathione metabolism
- 2 Reduced glutathione + Hydrogen peroxide => Oxidized glutathione + 2 H2O in the cytosol. Glutathione peridoxase (EC 1.11.1.9), encoded by WP_008702175.1.

Nitrite metabolism
- 2 H+ + NADH + Hydroxylamine => H2O + NAD+ + Ammonium in the cytosol. Hydroxylamine reductase (EC 1.7.99.1), encoded by WP_008700765.1.
- Nitrate + Reduced thioredoxin => H2O + Nitrite + Oxidized thioredoxin in the cytosol. NTRARz, encoded by WP_005904457.1.

Glycine, serine, alanine, and threonine metabolism
- L-Homoserine + NAD+ <=> L-Aspartate 4-semialdehyde + H+ + NADH in the cytosol. HSDx (EC 1.1.1.3), encoded by WP_008700273.1.
- L-Threonine => Acetaldehyde + Glycine in the cytosol. Threonine aldolase (EC 4.1.2.5), encoded by WP_016361242.1.

Fatty acid elongation
- Acetyl-CoA + 20 H+ + 7 Malonyl-CoA + 14 NADPH => 7 CO2 + 8 CoA + 6 H2O + Hexadecanoate (n-C16:0) + 14 NADP+ in the cytosol. B-ketoacyl synthetase (palmitate, n-C16:0) (EC 2.3.1.85), encoded by WP_005906542.1 and WP_008702435.1.

Valine, leucine, and isoleucine metabolism
- H2O + L-Leucine + NAD+ <=> 4-Methyl-2-oxopentanoate + H+ + NADH + Ammonium in the cytosol. L leucine dehydrogenase (EC 1.4.1.9), no gene assigned.
- L-Threonine => 2-Oxobutanoate + Ammonium in the cytosol. L-threonine deaminase (EC 4.3.1.19), encoded by WP_005905123.1 or WP_008701489.1.

Starch and sucrose metabolism
- H2O + Maltose => 2 D-Glucose in the cytosol. Alpha glucosidase (EC 3.2.1.20), encoded by WP_008700625.1.

1 2 Propanediol Catabolism
- CoA + NAD+ + Propanal <=> H+ + NADH + Propanoyl-CoA in the cytosol. Methylmalonate-semialdehyde dehydrogenase (propanol) (EC 1.2.1.87), encoded by WP_016361412.1.

Sulfur metabolism
- 3 H2O + 3 NADP+ + Methanethiol <=> 4 H+ + Methanesulfonate + 3 NADPH in the cytosol. Metanesulfonate reductase  NADPH2 (EC 1.8.2.2), no gene assigned.

Nicotinate and nicotinamide metabolism
- H+ + Nicotinate + 5-Phospho-alpha-D-ribose 1-diphosphate => Nicotinate D-ribonucleotide + Diphosphate in the cytosol. NAPRTase (EC 2.4.2.11), encoded by WP_008699959.1.

Biomass and maintenance functions
- ATP + H2O => ADP + H+ + Phosphate in the cytosol. Nucleoside-triphosphatase (ATP) (EC 3.6.4.9), encoded by WP_005906171.1 or WP_008702858.1 or WP_016361281.1.
- ATP + H2O => ADP + H+ + Phosphate in the cytosol. ATP maintenance requirement (EC 3.6.1.15, 3.6.1.3, 3.6.1.5), spontaneous (no gene).

Nitrate Reduction Pathway
- 5 H+ + Nitrite + 2 Ferredoxin (reduced form 4:2) => H2O + 2 Ferredoxin (oxidized form 4:2) + Hydroxylamine in the cytosol. Nitrite Reductase (hydroxylamine forming), encoded by WP_008700520.1 and WP_008700521.1 and WP_008700522.1.

Arabinogalactan biosynthesis
- DTDP-L-rhamnose + Undecaprenyl diphospho N-acetyl-glucosamine => DTDP + H+ + Rhamanosyl-N-acetylglucosamyl-undecaprenyl diphosphate in the cytosol. Rhamnosyltransferase (LPS O16 antigen biosynthesis), no gene assigned.

Amino Acid Metabolism
- N2-Acetyl-L-ornithine + L-Glutamate <=> N-Acetyl-L-glutamate + Ornithine in the cytosol. Ornithine transacetylase (EC 2.3.1.35), encoded by WP_008692523.1.

Photorespiration/Glyoxylate Degredation
- H+ + Oxalate => CO2 + Formate in the cytosol. Oxalate decarboxylase (EC 4.1.1.2), encoded by WP_008691486.1.

TCA cycle
- ATP + Bicarbonate + Pyruvate => ADP + H+ + Oxaloacetate + Phosphate in the cytosol. Pyruvate carboxylase (EC 6.4.1.1), encoded by WP_005909821.1.

Phenylalanine metabolism
- H2 + O2 + Phenylacetyl-CoA => 1,2-Dihydroxy-1,2-dihydrophenylacetyl-CoA in the cytosol. Phenylacetyl-CoA oxygenase/reductase, no gene assigned.

Fatty Acid Metabolism
- H2O + Phosphatidylethanolamine (dihexadecanoyl, n-C16:0) => 2-Acyl-sn-glycero-3-phosphoethanolamine (n-C16:0) + H+ + Hexadecanoate (n-C16:0) in the cytosol. PLIPA1E160 (EC 3.1.1.32), no gene assigned.
- H2O + Phosphatidylethanolamine (dioctadecanoyl, n-C18:0) => 2-Acyl-sn-glycero-3-phosphoethanolamine (n-C18:0) + H+ + Octadecanoate (n-C18:0) in the cytosol. PLIPA1E180 (EC 3.1.1.32), no gene assigned.

NAD Metabolism
- Phosphate + N Ribosylnicotinamide C11H15N2O5 <=> H+ + Nicotinamide + Alpha-D-Ribose 1-phosphate in the cytosol. Purine nucleoside phosphorylase (EC 2.4.2.1), encoded by WP_008699882.1.

Propanoate metabolism
- ATP + Bicarbonate + Propanoyl-CoA => ADP + H+ + (S)-Methylmalonyl-CoA + Phosphate in the cytosol. Propionyl-CoA carboxylase (EC 6.4.1.3), encoded by WP_005909816.1.

Vitamin B6 metabolism
- O2 + Pyridoxine => Hydrogen peroxide + Pyridoxal in the cytosol. Pyridoxine oxidase (EC 1.4.3.5), no gene assigned.

Fructose and mannose metabolism
- NAD+ + D-Sorbitol => D-Fructose + H+ + NADH in the cytosol. D sorbitol dehydrogenase  D fructose producing (EC 1.1.1.15), no gene assigned.

Alanine, aspartate and glutamate metabolism
- Pyruvate + L-Serine <=> L-Alanine + Hydroxypyruvate in the cytosol. Serine-pyruvate aminotransferase (EC 2.6.1.51), encoded by WP_008700135.1.

Lipopolysaccharide biosynthesis
- DTDP-L-rhamnose + NADP+ <=> DTDP-4-dehydro-6-deoxy-L-mannose + H+ + NADPH in the cytosol. DTDP-4-dehydrorhamnose reductase (EC 1.1.1.133), encoded by WP_008702237.1.

Thiamine metabolism
- H2O + Thiamin => 4-Amino-5-hydroxymethyl-2-methylpyrimidine + 4-Methyl-5-(2-hydroxyethyl)-thiazole + H+ in the cytosol. Thiaminase (EC 3.5.99.2), no gene assigned.

Tryptophan metabolism
- 2-Oxoglutarate + L-Tryptophan <=> L-Glutamate + Indolepyruvate in the cytosol. Tryptophan transaminase (EC 2.6.1.27), encoded by WP_005909580.1.

Aromatic Compounds Degradation, Toluene Pathway
- H+ + NADH + O2 + Toluene => H2O + NAD+ + Benzyl alcohol in the cytosol. Toluene monooxygenase  pWW0 (EC 1.14.13, 1.14.13.), no gene assigned.